One subsystem of Streptomyces coelicolor A3(2) SEED model (ModelSEED/ProjectNotebooks), a genome-scale metabolic model of Streptomyces coelicolor A3(2): 3 reactions and 4 genes.

- H2O + Gluconolactone <=> H+ + GLCN in the cytosol. D-Glucono-1,5-lactone lactonohydrolase (EC 3.1.1.17), encoded by peg.2404 or peg.495.
- GLCN => H2O + 2-keto-3-deoxygluconate in the cytosol. D-gluconate hydro-lyase (EC 4.2.1.39), encoded by peg.3435.
- H2O + 6-phospho-D-glucono-1-5-lactone <=> H+ + 6-Phospho-D-gluconate in the cytosol. 6-Phospho-D-glucono-1,5-lactone lactonohydrolase (EC 3.1.1.31), encoded by peg.1906.

Subsystem: Entner-Doudoroff Pathway